Metabolite Repair in an organism or community that the file does not name
Subsystem of draft (petemeng/metagenomics-best-practices), a genome-scale metabolic model of an organism or community that the file does not name. It holds 6 reactions and 1 gene.
The model file names no subsystems; reactions are grouped by the subsystem or pathway that their identifiers have in BiGG, VMH, KEGG or MetaCyc, so a group may be only a fragment of its pathway.

- H2O + NADH → (R)-NADHX in the cytosol. NADH hydratase, spontaneous (no gene).
- Adenosine 5'-(3-{5-[(2S)-5-carbamoyl-2-hydroxy-3,4-dihydropyridin-1-yl]-5-deoxy-?-D-ribofuranosyl} dihydrogen diphosphate) ⇌ (R)-NADHX in the cytosol. NADHX epimerase, encoded by SGB_016__k141_25469_35.
- ADP + Adenosine 5'-(3-{5-[(2S)-5-carbamoyl-2-hydroxy-3,4-dihydropyridin-1-yl]-5-deoxy-?-D-ribofuranosyl} dihydrogen diphosphate) → AMP + H+ + NADH + Phosphate in the cytosol. NADHX dehydratase, encoded by SGB_016__k141_25469_35.
- H2O + NADPH → (R)-NADPHX in the cytosol. NADPH hydratase, spontaneous (no gene).
- (R)-NADPHX ⇌ (S)-NADPHX in the cytosol. NADPHX epimerase, encoded by SGB_016__k141_25469_35.
- ADP + (S)-NADPHX → AMP + H+ + NADPH + Phosphate in the cytosol. NADPHX dehydratase, encoded by SGB_016__k141_25469_35.